# Riboflavin metabolism - Sulfitobacter sp. JL08
KEGG pathway suli00740
Organism: Sulfitobacter sp. JL08 (Prokaryotes > Bacteria > Alphaproteobacteria > Sulfitobacter)
Projected from a reference pathway through KEGG orthologs, so not all of it need apply to this organism.
Class: Metabolism > Metabolism of cofactors and vitamins

Riboflavin biosynthesis, plants and bacteria, GTP => riboflavin/FMN/FAD (module M00125, partly present):
1. GTP => 2,5-Diamino-6-(5-phospho-D-ribosylamino)pyrimidin-4(3H)-one. GTP + 4 H2O <=> Formate + 2,5-Diamino-6-(5-phospho-D-ribosylamino)pyrimidin-4(3H)-one + 2 Orthophosphate (R00425, EC 3.5.4.25). Catalysed by GTP cyclohydrolase II: ribA (C1J05_00490); 3,4-dihydroxy 2-butanone 4-phosphate synthase / GTP cyclohydrolase II: ribB (C1J05_14480).
2. 2,5-Diamino-6-(5-phospho-D-ribosylamino)pyrimidin-4(3H)-one => 5-Amino-6-(5'-phosphoribosylamino)uracil. 2,5-Diamino-6-(5-phospho-D-ribosylamino)pyrimidin-4(3H)-one + H2O <=> 5-Amino-6-(5'-phosphoribosylamino)uracil + Ammonia (R03459, EC 3.5.4.26). Catalysed by diaminohydroxyphosphoribosylaminopyrimidine deaminase / 5-amino-6-(5-phosphoribosylamino)uracil reductase: ribD (C1J05_14510).
3. 5-Amino-6-(5'-phosphoribosylamino)uracil => 5-Amino-6-(5'-phospho-D-ribitylamino)uracil. 5-Amino-6-(5'-phospho-D-ribitylamino)uracil + NADP+ <=> 5-Amino-6-(5'-phosphoribosylamino)uracil + NADPH + H+ (R03458, EC 1.1.1.193). Catalysed by diaminohydroxyphosphoribosylaminopyrimidine deaminase / 5-amino-6-(5-phosphoribosylamino)uracil reductase: ribD.
4. 5-Amino-6-(5'-phospho-D-ribitylamino)uracil => 5-Amino-6-(1-D-ribitylamino)uracil. Reaction R07280. No gene is listed for this step.
5. New starting compound: D-Ribulose 5-phosphate => L-3,4-Dihydroxybutan-2-one 4-phosphate. D-Ribulose 5-phosphate <=> L-3,4-Dihydroxybutan-2-one 4-phosphate + Formate (R07281, EC 4.1.99.12). Catalysed by 3,4-dihydroxy 2-butanone 4-phosphate synthase / GTP cyclohydrolase II: ribB.
6. 5-Amino-6-(1-D-ribitylamino)uracil + L-3,4-Dihydroxybutan-2-one 4-phosphate => 6,7-Dimethyl-8-(D-ribityl)lumazine. 5-Amino-6-(1-D-ribitylamino)uracil + L-3,4-Dihydroxybutan-2-one 4-phosphate <=> 6,7-Dimethyl-8-(D-ribityl)lumazine + 2 H2O + Orthophosphate (R04457, EC 2.5.1.78). Catalysed by 6,7-dimethyl-8-ribityllumazine synthase: C1J05_14475, C1J05_19960.
7. 6,7-Dimethyl-8-(D-ribityl)lumazine => Riboflavin. 2 6,7-Dimethyl-8-(D-ribityl)lumazine <=> Riboflavin + 5-Amino-6-(1-D-ribitylamino)uracil (R00066, EC 2.5.1.9). Catalysed by riboflavin synthase: C1J05_14490.
8. Riboflavin => FMN. ATP + Riboflavin <=> ADP + FMN (R00549, EC 2.7.1.26). Catalysed by riboflavin kinase / FMN adenylyltransferase: C1J05_16810.
9. FMN => FAD. ATP + FMN <=> Diphosphate + FAD (R00161, EC 2.7.7.2). Catalysed by riboflavin kinase / FMN adenylyltransferase: C1J05_16810.

Further reactions:
  FMN => Reduced FMN. Reduced FMN + NAD+ <=> FMN + NADH + H+ (R05705, EC 1.5.1.36, 1.5.1.39). Catalysed by FMN reductase [NAD(P)H]: C1J05_16275; flavin-dependent trigonelline monooxygenase, reductase component: C1J05_06950.
  Reduced FMN => Dimethylbenzimidazole. Reduced FMN + Oxygen <=> Dimethylbenzimidazole + D-Erythrose 4-phosphate + H2O (R09083, EC 1.13.11.79). Catalysed by 5,6-dimethylbenzimidazole synthase: bluB (C1J05_01840).
  FMN => Reduced FMN. Reduced FMN + NADP+ <=> FMN + NADPH + H+ (R05706, EC 1.5.1.39). Catalysed by FMN reductase [NAD(P)H]: C1J05_16275.
  FAD => FADH2. FADH2 + NAD+ <=> FAD + NADH + H+ (R09748, EC 1.5.1.36). Catalysed by flavin-dependent trigonelline monooxygenase, reductase component: C1J05_06950.
  Dimethylallyl diphosphate => Dimethylallyl phosphate. Dimethylallyl diphosphate + H2O <=> Dimethylallyl phosphate + Orthophosphate (R12896, EC 3.6.1.-). Catalysed by ADP-ribose diphosphatase: C1J05_10845.
